One subsystem of Model Exported from COBRA Toolbox (emilpaulitz/PCM), a genome-scale metabolic model of an organism or community that the file does not name: 7 reactions and 13 genes.

reaction | equation | compartment | EC | gene rule | PMID
beta-D-glucoside glucohydrolase | H2O, water + Linamarin => beta-D-Glucose + Acetone cyanohydrin | chloroplast | 3.2.1.21 | LOC103700554 or LOC103714455 or LOC103719878 | -
beta-D-glucoside glucohydrolase | H2O, water + Dhurrin => beta-D-Glucose + (S)-4-Hydroxymandelonitrile | chloroplast | 3.2.1.21 | LOC103700554 or LOC103714455 or LOC103719878 | -
beta-D-glucoside glucohydrolase | H2O, water + Lotaustralin => beta-D-Glucose + (2R)-2-Hydroxy-2-methylbutanenitrile | chloroplast | 3.2.1.21 | LOC103700554 or LOC103714455 or LOC103719878 | -
amygdalin beta-glucosidase | H2O, water + Amygdalin => Glucose + Prunasin | chloroplast | 3.2.1.117, 3.2.1.21 | LOC103700554 or LOC103714455 or LOC103719878 | -
L-cysteine hydrogen-sulfide-lyase (adding HCN) | Cysteine + Hydrogen cyanide <=> H+, proton + Hydrosulfide + 3-Cyano-L-alanine | chloroplast | 4.4.1.9 | Potri.002G160800 or Potri.014G086300 | -
L-asparagine hydro-lyase (3-cyanoalanine-forming) | H2O, water + 3-Cyano-L-alanine => L-Asparagine | chloroplast | 3.5.5.4, 4.2.1.65 | Potri.004G199600 or Potri.006G207700 or Potri.009G161001 or Potri.016G074200 | -
L-asparagine amidohydrolase | H2O, water + L-Asparagine => Ammonia + Aspartate | chloroplast | 3.5.1.1, 3.5.1.38, 3.5.5.4 | Potri.004G199600 or Potri.006G207700 or Potri.009G161001 or Potri.016G074200 or Potri.002G122900 or Potri.014G080600 or Potri.012G063400 or Potri.014G022900 | -

Subsystem: Cyanoamino acid metabolism